One subsystem of AGORA2 Pseudomonas putida LS46, a genome-scale metabolic model of Pseudomonas putida LS46, version 2.01: 28 reactions and 46 genes.
Reactions are grouped by the subsystem they have in other AGORA2 strains.

1. alcohol dehydrogenase (ethanol), EC 1.1.1.1, 1.1.1.71
   Ethanol + Nicotinamide adenine dinucleotide ⇌ Acetaldehyde + proton + Nicotinamide adenine dinucleotide - reduced  (cytoplasm)
   Genes: PPUTLS46_RS06930 or PPUTLS46_RS19230 or PPUTLS46_RS11170 or PPUTLS46_RS10395 or PPUTLS46_RS19065 or PPUTLS46_RS00775 or PPUTLS46_RS10180

2. Aldehyde Dehydrogenase (Acetaldehyde, NAD), EC 1.2.1.3, 1.2.1.5
   Acetaldehyde + Water + Nicotinamide adenine dinucleotide → Acetate + 2 proton + Nicotinamide adenine dinucleotide - reduced  (cytoplasm)
   Genes: PPUTLS46_RS23355 or PPUTLS46_RS10995 or PPUTLS46_RS25905 or PPUTLS46_RS02735 or PPUTLS46_RS17330 or PPUTLS46_RS05060 or PPUTLS46_RS19075 or PPUTLS46_RS25720 or PPUTLS46_RS01370

3. Acetyl Coenzyme A Synthetase, EC 6.2.1.1
   Acetate + ATP + Coenzyme A → Acetyl-CoA + AMP + Diphosphate  (cytoplasm)
   Genes: PPUTLS46_RS07245 or PPUTLS46_RS20545

4. pyruvate dehydrogenase (dihydrolipoamide) reversible, EC 2.3.1.12
   S-Acetyldihydrolipoamide + Coenzyme A ⇌ Acetyl-CoA + dihydrolipoamide  (cytoplasm)
   Genes: PPUTLS46_RS24455 or PPUTLS46_RS23315

5. pyruvate dehydrogenase (dihydrolipoamide dehydrogenase), EC 1.8.1.4
   dihydrolipoamide + Nicotinamide adenine dinucleotide → proton + lipoamide + Nicotinamide adenine dinucleotide - reduced  (cytoplasm)
   Genes: PPUTLS46_RS20405 or PPUTLS46_RS16705 or PPUTLS46_RS19430

6. aldehyde dehydrogenase D glyceraldehyde NAD
   D-Glyceraldehyde + Water + Nicotinamide adenine dinucleotide → D-glycerate + 2 proton + Nicotinamide adenine dinucleotide - reduced  (cytoplasm)
   Genes: PPUTLS46_RS05060 or PPUTLS46_RS17330 or PPUTLS46_RS02735 or PPUTLS46_RS25905 or PPUTLS46_RS10995 or PPUTLS46_RS23355 or PPUTLS46_RS01370 or PPUTLS46_RS25720 or PPUTLS46_RS19075

7. Enolase, EC 4.2.1.11
   D-Glycerate 2-phosphate ⇌ Water + Phosphoenolpyruvate  (cytoplasm)
   Genes: 1193146.3.2430_3.peg

8. Pyruvate Kinase, EC 2.7.1.40
   ADP + proton + Phosphoenolpyruvate → ATP + Pyruvate  (cytoplasm)
   Genes: 1193146.3.2632_36.peg or 1193146.3.5140_36.peg

9. L-Lactate Dehydrogenase, EC 1.1.1.27
   L-lactate + Nicotinamide adenine dinucleotide ⇌ proton + Nicotinamide adenine dinucleotide - reduced + Pyruvate  (cytoplasm)
   Genes: PPUTLS46_RS07060

10. phosphoenolpyruvate synthase, EC 2.7.9.2
   ATP + Water + Pyruvate → AMP + 2 proton + Phosphoenolpyruvate + hydrogenphosphate  (cytoplasm)
   Genes: PPUTLS46_RS04155

11. fructose-1-phosphate kinase, EC 2.7.1.56
   ATP + D-Fructose 1-phosphate → ADP + D-Fructose 1,6-bisphosphate + proton  (cytoplasm)
   Genes: PPUTLS46_RS00975 and unknown gene

12. Fructose-Bisphosphate Aldolase, EC 4.1.2.13
   D-Fructose 1,6-bisphosphate ⇌ Dihydroxyacetone phosphate + Glyceraldehyde 3-phosphate  (cytoplasm)
   Genes: 1193146.3.3455_5.peg

13. Triose-Phosphate Isomerase, EC 5.3.1.1
   Dihydroxyacetone phosphate ⇌ Glyceraldehyde 3-phosphate  (cytoplasm)
   Genes: 1193146.3.3728_45.peg

14. Glyceraldehyde-3-Phosphate Dehydrogenase, EC 1.2.1.12, 1.2.1.59
   Glyceraldehyde 3-phosphate + Nicotinamide adenine dinucleotide + hydrogenphosphate ⇌ 3-Phospho-D-glyceroyl phosphate + proton + Nicotinamide adenine dinucleotide - reduced  (cytoplasm)
   Genes: 1193146.3.4149_11.peg or 1193146.3.731_13.peg

15. D-Glyceraldehyde-3-phosphate:NADP+ oxidoreductase(phosphorylating), EC 1.2.1.13, 1.2.1.59
   Glyceraldehyde 3-phosphate + Nicotinamide adenine dinucleotide phosphate + hydrogenphosphate ⇌ 3-Phospho-D-glyceroyl phosphate + proton + Nicotinamide adenine dinucleotide phosphate - reduced  (cytoplasm)
   Genes: 1193146.3.1914_15.peg or 1193146.3.731_13.peg

16. Phosphoglycerate Kinase, EC 2.7.2.3
   3-Phospho-D-glycerate + ATP ⇌ 3-Phospho-D-glyceroyl phosphate + ADP  (cytoplasm)
   Genes: 1193146.3.3452_30.peg

17. Fructose-Bisphosphatase, EC 3.1.3.11
   D-Fructose 1,6-bisphosphate + Water → D-Fructose 6-phosphate + hydrogenphosphate  (cytoplasm)
   Genes: 1193146.3.3371_8.peg

18. beta-D-Glucose 6-phosphate ketol-isomerase, EC 5.3.1.9
   beta-D-glucose 6-phosphate ⇌ D-Fructose 6-phosphate  (cytoplasm)
   Genes: PPUTLS46_RS07250

19. Phosphofructokinase, EC 2.7.1.11
   ATP + D-Fructose 6-phosphate → ADP + D-Fructose 1,6-bisphosphate + proton  (cytoplasm)

20. Glucose-6-Phosphate Isomerase, EC 5.3.1.9
   D-Glucose 6-phosphate ⇌ D-Fructose 6-phosphate  (cytoplasm)
   Genes: 1193146.3.3743_27.peg

21. aldose 1-epimerase (glucose), reversible, EC 5.1.3.3
   beta D-glucose ⇌ D-glucose  (cytoplasm)
   Genes: PPUTLS46_RS22320 or PPUTLS46_RS16875 or PPUTLS46_RS21595

22. Hexokinase (D-Glucose:ATP), EC 2.7.1.1, 2.7.1.2
   ATP + D-glucose → ADP + D-Glucose 6-phosphate + proton  (cytoplasm)
   Genes: PPUTLS46_RS22365

23. alpha-D-Glucose 6-phosphate ketol-isomerase, EC 5.3.1.9
   D-Glucose 6-phosphate ⇌ beta-D-glucose 6-phosphate  (cytoplasm)
   Genes: PPUTLS46_RS07250

24. phosphoglucomutase, EC 5.4.2.2
   beta D-Glucose 1-phosphate ⇌ beta-D-glucose 6-phosphate  (cytoplasm)
   Genes: PPUTLS46_RS07615

25. Phosphoglucomutase, EC 5.4.2.2, 5.4.2.5, 5.4.2.8
   D-Glucose 1-phosphate ⇌ D-Glucose 6-phosphate  (cytoplasm)
   Genes: PPUTLS46_RS17085 or PPUTLS46_RS02135

26. ATPD-glucose 6-phosphotransferase, EC 2.7.1.1
   ATP + beta D-glucose → ADP + beta-D-glucose 6-phosphate + proton  (cytoplasm)
   Genes: PPUTLS46_RS22365

27. Phosphofructokinase, EC 2.7.1.11
   ATP + D-Tagatose 6-phosphate → ADP + proton + D-Tagatose 1,6-biphosphate  (cytoplasm)
   Genes: PPUTLS46_RS00975 and unknown gene

28. Phosphoglycerate Mutase, EC 5.4.2.1, 5.4.2.11, 5.4.2.12
   D-Glycerate 2-phosphate ⇌ 3-Phospho-D-glycerate  (cytoplasm)
   Genes: 1193146.3.3354_34.peg

Genes: PPUTLS46_RS07245, PPUTLS46_RS20545, PPUTLS46_RS06930, PPUTLS46_RS19230, PPUTLS46_RS11170, PPUTLS46_RS10395, PPUTLS46_RS19065, PPUTLS46_RS00775, PPUTLS46_RS10180, PPUTLS46_RS23355, PPUTLS46_RS10995, PPUTLS46_RS25905, PPUTLS46_RS02735, PPUTLS46_RS17330, PPUTLS46_RS05060, PPUTLS46_RS19075, PPUTLS46_RS25720, PPUTLS46_RS01370, 1193146.3.2430_3.peg, 1193146.3.3455_5.peg, 1193146.3.3371_8.peg, PPUTLS46_RS00975, PPUTLS46_RS07250, PPUTLS46_RS22320, PPUTLS46_RS16875, PPUTLS46_RS21595, 1193146.3.4149_11.peg, 1193146.3.731_13.peg, 1193146.3.1914_15.peg, PPUTLS46_RS22365, PPUTLS46_RS07060, PPUTLS46_RS24455, PPUTLS46_RS23315, PPUTLS46_RS20405, PPUTLS46_RS16705, PPUTLS46_RS19430, 1193146.3.3743_27.peg, 1193146.3.3452_30.peg, 1193146.3.3354_34.peg, PPUTLS46_RS17085, PPUTLS46_RS02135, PPUTLS46_RS07615, PPUTLS46_RS04155, 1193146.3.2632_36.peg, 1193146.3.5140_36.peg, 1193146.3.3728_45.peg

Subsystem: Glycolysis/gluconeogenesis